The Consensus Genome-Scale Metabolic Model of Yeast (hongzhonglu/digital_cell_course): Pentose and glucuronate interconversions
Organism: Saccharomyces cerevisiae S288C
5 reactions and 1 gene.

- H+ + L-arabinose + NADPH → L-arabinitol + NADP(+) in the cytoplasm. arabinose reductase (EC 1.1.1.-, 1.1.1.21), encoded by GRE3. KEGG R01759; MetaNetX MNXR107158.
- L-arabinitol + NAD → H+ + NADH + L-xylulose in the cytoplasm. L-arabinitol:NAD+ 4-oxidoreductase (L-xylulose-forming) (EC 1.1.1.12), no gene assigned. KEGG R01903; MetaNetX MNXR137988. added after the Biolog update (PR #149); rhea:16381;D-arabinose_C Source | MetaNetX ID curated (PR #220)
- H+ + NADPH + L-xylulose ⇌ NADP(+) + xylitol in the cytoplasm. Xylitol:NADP+ 4-oxidoreductase (L-xylulose-forming) (EC 1.1.1.10), no gene assigned. KEGG R01904; MetaNetX MNXR105265. added after the Biolog update (PR #149); rhea:17025;D-arabinose_C Source
- D-xylose + H+ + NADPH → NADP(+) + xylitol in the cytoplasm. xylose reductase (EC 1.1.1.-, 1.1.1.21), encoded by GRE3. KEGG R01431; MetaNetX MNXR105261.
- NAD + D-arabinitol → D-xylulose + H+ + NADH in the cytoplasm. D-arabinitol:NAT 4-oxidoreductase (EC 1.1.1.11), no gene assigned. KEGG R05604; MetaNetX MNXR95188. added after the Biolog update (PR #149); rhea:17921;D-arabinose_C Source